Achromobacter xylosoxidans GCA_000508285.1 (cristalzucsd/Achromobacter_xylosoxidans): Cysteine Metabolism
Organism: Achromobacter xylosoxidans
13 reactions and 30 genes.
The model file names no subsystems; reactions are grouped by the subsystem or pathway that their identifiers have in BiGG, VMH, KEGG or MetaCyc, so a group may be only a fragment of its pathway.

- ATP + H2O + Sulfate + GTP => Phosphate + GDP + Diphosphate + Adenosine 5'-phosphosulfate in the cytoplasm. Sulfate adenyltransferase (EC 2.7.7.4), encoded by G_AHC46108__46__1 [AHC46108.1] and G_AHC46109__46__1 [AHC46109.1]. MetaNetX MNXR104241.
- ATP + Adenosine 5'-phosphosulfate => H+ + ADP + 3'-Phosphoadenylyl sulfate in the cytoplasm. Adenylyl-sulfate kinase (EC 2.7.1.25), no gene assigned. Rhea 24155, 24152; KEGG R00509; MetaNetX MNXR95159.
- 3'-Phosphoadenylyl sulfate + Reduced thioredoxin => 2 H+ + Sulfite + Oxidized thioredoxin + Adenosine 3',5'-bisphosphate in the cytoplasm. Phosphoadenylyl-sulfate reductase (thioredoxin) (EC 1.8.4.8), encoded by (G_AHC46107__46__1 [AHC46107.1] and G_AHC46413__46__1 [AHC46413.1]) or G_AHC47094__46__1 [AHC47094.1]. KEGG R02021; MetaNetX MNXR102376.
- Adenosine 3',5'-bisphosphate + H2O => Phosphate + AMP in the cytoplasm. 3',5'-bisphosphate nucleotidase (EC 3.1.3.7, 3.1.3.97), no gene assigned. Rhea 10041, 10040; KEGG R00188; MetaNetX MNXR96321.
- 5 H+ + Sulfite + 3 NADPH => Hydrogen sulfide + 3 NADP+ + 3 H2O in the cytoplasm. Sulfite reductase (NADPH2) (EC 1.8.1.2), encoded by G_AHC50100__46__1 [AHC50100.1]. Rhea 13802, 13803; KEGG R00858; MetaNetX MNXR104650.
- Hydrogen sulfide + O-Acetyl-L-serine => Acetate + H+ + L-Cysteine in the cytoplasm. Cysteine synthase (EC 2.5.1.47, 2.5.1.65), encoded by G_AHC46090__46__1 [AHC46090.1]. Rhea 14829, 14831; KEGG R00897; MetaNetX MNXR97007.
- L-Cysteine + H2O => Ammonium + Hydrogen sulfide + Pyruvate in the cytoplasm. Cysteine Desulfhydrase (EC 4.4.1.28, 4.4.1.8, 4.4.1.1), encoded by G_AHC44597__46__1 [AHC44597.1] or G_AHC47486__46__1 [AHC47486.1] or G_AHC47409__46__1 [AHC47409.1] or G_AHC50499__46__1 [AHC50499.1]. Rhea 24932, 24931; KEGG R00782; MetaNetX MNXR96994.
- 2-Oxoglutarate + L-Cysteine => L-Glutamate + Mercaptopyruvate in the cytoplasm. Cysteine transaminase (EC 2.6.1.3, 2.6.1.1), encoded by G_AHC45090__46__1 [AHC45090.1] or G_AHC46655__46__1 [AHC46655.1] or G_AHC47603__46__1 [AHC47603.1] or G_AHC47491__46__1 [AHC47491.1] or G_AHC47491__46__1 [AHC47491.1] or G_AHC48171__46__1 [AHC48171.1] or G_AHC48508__46__1 [AHC48508.1] or G_AHC48693__46__1 [AHC48693.1] or G_AHC49014__46__1 [AHC49014.1] or G_AHC49014__46__1 [AHC49014.1] or G_AHC50190__46__1 [AHC50190.1] or G_AHC50510__46__1 [AHC50510.1]. Rhea 17444, 17442; KEGG R00896, R00895; MetaNetX MNXR96990.
- Hydrogen cyanide + Mercaptopyruvate => Thiocyanate + H+ + Pyruvate in the cytoplasm. 3-mercaptopyruvate sulfurtransferase (EC 2.8.1.2), encoded by G_AHC46167__46__1 [AHC46167.1]. Rhea 21741, 21740; KEGG R03106; MetaNetX MNXR138585.
- Glutaredoxin (reduced) + 3'-Phosphoadenylyl sulfate => 2 H+ + Sulfite + Adenosine 3',5'-bisphosphate + Glutaredoxin (oxidized) in the cytoplasm. Phosphoadenylyl-sulfate reductase (glutaredoxin) (EC 1.8.4.8), encoded by (G_AHC46107__46__1 [AHC46107.1] and G_AHC50161__46__1 [AHC50161.1]) or (G_AHC50111__46__1 [AHC50111.1] and G_AHC46107__46__1 [AHC46107.1]). MetaNetX MNXR102377.
- L-Serine + Acetyl-CoA <=> O-Acetyl-L-serine + CoA in the cytoplasm. Serine O-acetyltransferase (EC 2.3.1.30), encoded by G_AHC48789__46__1 [AHC48789.1]. Rhea 24560, 24563; KEGG R00586; MetaNetX MNXR104275.
- Cys Gly + H2O => L-Cysteine + Glycine in the cytoplasm. Alanyl aminopeptidase (cys-gly) (EC 3.4.11.2, 3.4.13.18, 3.4.11.23, 3.4.11.1, 3.4.13.-), encoded by G_AHC45945__46__1 [AHC45945.1] or G_AHC46251__46__1 [AHC46251.1] or G_AHC46952__46__1 [AHC46952.1] or G_AHC47758__46__1 [AHC47758.1]. Rhea 28786, 28785; KEGG R00899; MetaNetX MNXR95828.
- D-Cysteine + H2O => Ammonium + Hydrogen sulfide + Pyruvate in the cytoplasm. D-cysteine desulfhydrase (EC 4.4.1.15), encoded by G_AHC46015__46__1 [AHC46015.1]. Rhea 11269, 11270; KEGG R01874; MetaNetX MNXR96992.